fuc101 (y1zh2/the-GEM-of-Kosakonia): Aromatic Acid Breakdown
Organism: an organism or community that the file does not name
4 reactions and 2 genes.
The model file names no subsystems; reactions are grouped by the subsystem or pathway that their identifiers have in BiGG, VMH, KEGG or MetaCyc, so a group may be only a fragment of its pathway.

1. HPA permease (3HOXPACt2pp)
   3 Hydroxyphenylacetic acid C8H8O3 [periplasm] + H+ [periplasm] -> 3 Hydroxyphenylacetic acid C8H8O3 [cytosol] + H+ [cytosol]

2. HPA monooxygenase (3HPAOX), EC 1.14.13.3, 1.14.14.9
   3 Hydroxyphenylacetic acid C8H8O3 + H+ + NADH + O2 -> 3-4-Dihydroxyphenylacetate + H2O + NAD+  (cytosol)

3. OPET decarboxylase (OPETDC)
   5-Carboxy-2-oxohept-3-enedioate + H+ -> 2-Hydroxyhepta-2-4-dienedioate + CO2  (cytosol)
   Genes: orf00667

4. Phenylacetic acid transport via outer membrane porin (PACt1)
   Phenylacetic acid [extracellular space] <-> Phenylacetic acid [periplasm]
   Genes: orf03414

Genes: orf00667, orf03414